ArabidopsisCoreModel (emilpaulitz/PCM): SLIME pseudo reaction (part 2 of 2)
Organism: Arabidopsis thaliana
210 reactions.

- [GL0301] TG(16:1(7Z)/16:1(7Z)/16:1(7Z)) [plastoglobuli] => 3 FA 16:1(7Z) chain [chloroplast] + TG backbone [chloroplast]. SLIME reaction, no gene assigned.
- [GL0301] TG(16:0/16:0/16:3(7Z,10Z,13Z)) [plastoglobuli] => 2 FA 16:0 chain [chloroplast] + FA 16:3(7Z,10Z,13Z) chain [chloroplast] + TG backbone [chloroplast]. SLIME reaction, no gene assigned.
- [GL0301] TG(16:2(7Z,10Z)/16:2(7Z,10Z)/16:0) [plastoglobuli] => FA 16:0 chain [chloroplast] + 2 FA 16:2(7Z,10Z) chain [chloroplast] + TG backbone [chloroplast]. SLIME reaction, no gene assigned.
- [GL0301] TG(16:1(7Z)_16:1(7Z)_16:2(7Z,10Z)) [plastoglobuli] => 2 FA 16:1(7Z) chain [chloroplast] + FA 16:2(7Z,10Z) chain [chloroplast] + TG backbone [chloroplast]. SLIME reaction, no gene assigned.
- [GL0301] TG(16:1(7Z)/16:0/16:3(7Z,10Z,13Z)) [plastoglobuli] => FA 16:0 chain [chloroplast] + FA 16:1(7Z) chain [chloroplast] + FA 16:3(7Z,10Z,13Z) chain [chloroplast] + TG backbone [chloroplast]. SLIME reaction, no gene assigned.
- [GL0301] TG(16:2(7Z,10Z)/16:3(7Z,10Z,13Z)/16:0) [plastoglobuli] => FA 16:0 chain [chloroplast] + FA 16:2(7Z,10Z) chain [chloroplast] + FA 16:3(7Z,10Z,13Z) chain [chloroplast] + TG backbone [chloroplast]. SLIME reaction, no gene assigned.
- [GL0301] TG(16:1(7Z)_16:2(7Z,10Z)_16:2(7Z,10Z)) [plastoglobuli] => FA 16:1(7Z) chain [chloroplast] + 2 FA 16:2(7Z,10Z) chain [chloroplast] + TG backbone [chloroplast]. SLIME reaction, no gene assigned.
- [GL0301] TG(16:1(7Z)/16:1(7Z)/16:3(7Z,10Z,13Z)) [plastoglobuli] => 2 FA 16:1(7Z) chain [chloroplast] + FA 16:3(7Z,10Z,13Z) chain [chloroplast] + TG backbone [chloroplast]. SLIME reaction, no gene assigned.
- [GL0301] TG(16:1(7Z)_16:2(7Z,10Z)_16:3(7Z,10Z,13Z)) [plastoglobuli] => FA 16:1(7Z) chain [chloroplast] + FA 16:2(7Z,10Z) chain [chloroplast] + FA 16:3(7Z,10Z,13Z) chain [chloroplast] + TG backbone [chloroplast]. SLIME reaction, no gene assigned.
- [GL0301] TG(16:2(7Z,10Z)/16:2(7Z,10Z)/16:2(7Z,10Z)) [plastoglobuli] => 3 FA 16:2(7Z,10Z) chain [chloroplast] + TG backbone [chloroplast]. SLIME reaction, no gene assigned.
- [GL0301] TG(16:2(7Z,10Z)_16:2(7Z,10Z)_16:3(7Z,10Z,13Z)) [plastoglobuli] => 2 FA 16:2(7Z,10Z) chain [chloroplast] + FA 16:3(7Z,10Z,13Z) chain [chloroplast] + TG backbone [chloroplast]. SLIME reaction, no gene assigned.
- [GL0301] TG(16:2(7Z,10Z)/16:3(7Z,10Z,13Z)/16:3(7Z,10Z,13Z)) [plastoglobuli] => FA 16:2(7Z,10Z) chain [chloroplast] + 2 FA 16:3(7Z,10Z,13Z) chain [chloroplast] + TG backbone [chloroplast]. SLIME reaction, no gene assigned.
- [GL0301] TG(16:0/16:0/18:0) [plastoglobuli] => 2 FA 16:0 chain [chloroplast] + FA 18:0 chain [chloroplast] + TG backbone [chloroplast]. SLIME reaction, no gene assigned.
- [GL0301] TG(16:0_16:0_18:1(9Z)) [plastoglobuli] => 2 FA 16:0 chain [chloroplast] + FA 18:1(9Z) chain [chloroplast] + TG backbone [chloroplast]. SLIME reaction, no gene assigned.
- [GL0301] TG(16:1(7Z)/16:0/18:0) [plastoglobuli] => FA 16:0 chain [chloroplast] + FA 18:0 chain [chloroplast] + FA 16:1(7Z) chain [chloroplast] + TG backbone [chloroplast]. SLIME reaction, no gene assigned.
- [GL0301] TG(16:0_16:1(7Z)_18:1(9Z)) [plastoglobuli] => FA 16:0 chain [chloroplast] + FA 18:1(9Z) chain [chloroplast] + FA 16:1(7Z) chain [chloroplast] + TG backbone [chloroplast]. SLIME reaction, no gene assigned.
- [GL0301] TG(16:1(7Z)/16:1(7Z)/18:0) [plastoglobuli] => FA 18:0 chain [chloroplast] + 2 FA 16:1(7Z) chain [chloroplast] + TG backbone [chloroplast]. SLIME reaction, no gene assigned.
- [GL0301] TG(16:0/16:0/18:2(9Z,12Z)) [plastoglobuli] => 2 FA 16:0 chain [chloroplast] + FA 18:2(9Z,12Z) chain [chloroplast] + TG backbone [chloroplast]. SLIME reaction, no gene assigned.
- [GL0301] TG(16:0_16:0_18:3(9Z,12Z,15Z)) [plastoglobuli] => 2 FA 16:0 chain [chloroplast] + FA 18:3(9Z,12Z,15Z) chain [chloroplast] + TG backbone [chloroplast]. SLIME reaction, no gene assigned.
- [GL0301] TG(16:0_16:2(7Z,10Z)_18:1(9Z)) [plastoglobuli] => FA 16:0 chain [chloroplast] + FA 18:1(9Z) chain [chloroplast] + FA 16:2(7Z,10Z) chain [chloroplast] + TG backbone [chloroplast]. SLIME reaction, no gene assigned.
- [GL0301] TG(16:0_16:1(7Z)_18:2(9Z,12Z)) [plastoglobuli] => FA 16:0 chain [chloroplast] + FA 18:2(9Z,12Z) chain [chloroplast] + FA 16:1(7Z) chain [chloroplast] + TG backbone [chloroplast]. SLIME reaction, no gene assigned.
- [GL0301] TG(16:1(7Z)_16:1(7Z)_18:1(9Z)) [plastoglobuli] => FA 18:1(9Z) chain [chloroplast] + 2 FA 16:1(7Z) chain [chloroplast] + TG backbone [chloroplast]. SLIME reaction, no gene assigned.
- [GL0301] TG(16:1(7Z)/16:2(7Z,10Z)/18:0) [plastoglobuli] => FA 18:0 chain [chloroplast] + FA 16:1(7Z) chain [chloroplast] + FA 16:2(7Z,10Z) chain [chloroplast] + TG backbone [chloroplast]. SLIME reaction, no gene assigned.
- [GL0301] TG(18:2(9Z,12Z)/16:2(7Z,10Z)/16:0) [plastoglobuli] => FA 16:0 chain [chloroplast] + FA 18:2(9Z,12Z) chain [chloroplast] + FA 16:2(7Z,10Z) chain [chloroplast] + TG backbone [chloroplast]. SLIME reaction, no gene assigned.
- [GL0301] TG(16:0_16:1(7Z)_18:3(9Z,12Z,15Z)) [plastoglobuli] => FA 16:0 chain [chloroplast] + FA 16:1(7Z) chain [chloroplast] + FA 18:3(9Z,12Z,15Z) chain [chloroplast] + TG backbone [chloroplast]. SLIME reaction, no gene assigned.
- [GL0301] TG(16:1(7Z)_16:2(7Z,10Z)_18:1(9Z)) [plastoglobuli] => FA 18:1(9Z) chain [chloroplast] + FA 16:1(7Z) chain [chloroplast] + FA 16:2(7Z,10Z) chain [chloroplast] + TG backbone [chloroplast]. SLIME reaction, no gene assigned.
- [GL0301] TG(16:1(7Z)_16:1(7Z)_18:2(9Z,12Z)) [plastoglobuli] => FA 18:2(9Z,12Z) chain [chloroplast] + 2 FA 16:1(7Z) chain [chloroplast] + TG backbone [chloroplast]. SLIME reaction, no gene assigned.
- [GL0301] TG(18:1(9Z)/16:0/16:3(7Z,10Z,13Z)) [plastoglobuli] => FA 16:0 chain [chloroplast] + FA 18:1(9Z) chain [chloroplast] + FA 16:3(7Z,10Z,13Z) chain [chloroplast] + TG backbone [chloroplast]. SLIME reaction, no gene assigned.
- [GL0301] TG(16:2(7Z,10Z)/16:2(7Z,10Z)/18:0) [plastoglobuli] => FA 18:0 chain [chloroplast] + 2 FA 16:2(7Z,10Z) chain [chloroplast] + TG backbone [chloroplast]. SLIME reaction, no gene assigned.
- [GL0301] TG(18:2(9Z,12Z)/16:3(7Z,10Z,13Z)/16:0) [plastoglobuli] => FA 16:0 chain [chloroplast] + FA 18:2(9Z,12Z) chain [chloroplast] + FA 16:3(7Z,10Z,13Z) chain [chloroplast] + TG backbone [chloroplast]. SLIME reaction, no gene assigned.
- [GL0301] TG(16:0_16:2(7Z,10Z)_18:3(9Z,12Z,15Z)) [plastoglobuli] => FA 16:0 chain [chloroplast] + FA 16:2(7Z,10Z) chain [chloroplast] + FA 18:3(9Z,12Z,15Z) chain [chloroplast] + TG backbone [chloroplast]. SLIME reaction, no gene assigned.
- [GL0301] TG(16:1(7Z)_16:2(7Z,10Z)_18:2(9Z,12Z)) [plastoglobuli] => FA 18:2(9Z,12Z) chain [chloroplast] + FA 16:1(7Z) chain [chloroplast] + FA 16:2(7Z,10Z) chain [chloroplast] + TG backbone [chloroplast]. SLIME reaction, no gene assigned.
- [GL0301] TG(16:2(7Z,10Z)_16:2(7Z,10Z)_18:1(9Z)) [plastoglobuli] => FA 18:1(9Z) chain [chloroplast] + 2 FA 16:2(7Z,10Z) chain [chloroplast] + TG backbone [chloroplast]. SLIME reaction, no gene assigned.
- [GL0301] TG(18:1(9Z)/16:1(7Z)/16:3(7Z,10Z,13Z)) [plastoglobuli] => FA 18:1(9Z) chain [chloroplast] + FA 16:1(7Z) chain [chloroplast] + FA 16:3(7Z,10Z,13Z) chain [chloroplast] + TG backbone [chloroplast]. SLIME reaction, no gene assigned.
- [GL0301] TG(16:2(7Z,10Z)/16:3(7Z,10Z,13Z)/18:0) [plastoglobuli] => FA 18:0 chain [chloroplast] + FA 16:2(7Z,10Z) chain [chloroplast] + FA 16:3(7Z,10Z,13Z) chain [chloroplast] + TG backbone [chloroplast]. SLIME reaction, no gene assigned.
- [GL0301] TG(16:1(7Z)/16:1(7Z)/18:3(9Z,12Z,15Z)) [plastoglobuli] => 2 FA 16:1(7Z) chain [chloroplast] + FA 18:3(9Z,12Z,15Z) chain [chloroplast] + TG backbone [chloroplast]. SLIME reaction, no gene assigned.
- [GL0301] TG(16:0_16:3(7Z,10Z,13Z)_18:3(9Z,12Z,15Z)) [plastoglobuli] => FA 16:0 chain [chloroplast] + FA 16:3(7Z,10Z,13Z) chain [chloroplast] + FA 18:3(9Z,12Z,15Z) chain [chloroplast] + TG backbone [chloroplast]. SLIME reaction, no gene assigned.
- [GL0301] TG(16:1(7Z)_16:3(7Z,10Z,13Z)_18:2(9Z,12Z)) [plastoglobuli] => FA 18:2(9Z,12Z) chain [chloroplast] + FA 16:1(7Z) chain [chloroplast] + FA 16:3(7Z,10Z,13Z) chain [chloroplast] + TG backbone [chloroplast]. SLIME reaction, no gene assigned.
- [GL0301] TG(16:1(7Z)_16:2(7Z,10Z)_18:3(9Z,12Z,15Z)) [plastoglobuli] => FA 16:1(7Z) chain [chloroplast] + FA 16:2(7Z,10Z) chain [chloroplast] + FA 18:3(9Z,12Z,15Z) chain [chloroplast] + TG backbone [chloroplast]. SLIME reaction, no gene assigned.
- [GL0301] TG(16:2(7Z,10Z)_16:2(7Z,10Z)_18:2(9Z,12Z)) [plastoglobuli] => FA 18:2(9Z,12Z) chain [chloroplast] + 2 FA 16:2(7Z,10Z) chain [chloroplast] + TG backbone [chloroplast]. SLIME reaction, no gene assigned.
- [GL0301] TG(16:2(7Z,10Z)_16:3(7Z,10Z,13Z)_18:1(9Z)) [plastoglobuli] => FA 18:1(9Z) chain [chloroplast] + FA 16:2(7Z,10Z) chain [chloroplast] + FA 16:3(7Z,10Z,13Z) chain [chloroplast] + TG backbone [chloroplast]. SLIME reaction, no gene assigned.
- [GL0301] TG(18:3(9Z,12Z,15Z)/16:3(7Z,10Z,13Z)/16:1(7Z)) [plastoglobuli] => FA 16:1(7Z) chain [chloroplast] + FA 16:3(7Z,10Z,13Z) chain [chloroplast] + FA 18:3(9Z,12Z,15Z) chain [chloroplast] + TG backbone [chloroplast]. SLIME reaction, no gene assigned.
- [GL0301] TG(16:2(7Z,10Z)_16:3(7Z,10Z,13Z)_18:2(9Z,12Z)) [plastoglobuli] => FA 18:2(9Z,12Z) chain [chloroplast] + FA 16:2(7Z,10Z) chain [chloroplast] + FA 16:3(7Z,10Z,13Z) chain [chloroplast] + TG backbone [chloroplast]. SLIME reaction, no gene assigned.
- [GL0301] TG(16:2(7Z,10Z)_16:2(7Z,10Z)_18:3(9Z,12Z,15Z)) [plastoglobuli] => 2 FA 16:2(7Z,10Z) chain [chloroplast] + FA 18:3(9Z,12Z,15Z) chain [chloroplast] + TG backbone [chloroplast]. SLIME reaction, no gene assigned.
- [GL0301] TG(16:2(7Z,10Z)_16:3(7Z,10Z,13Z)_18:3(9Z,12Z,15Z)) [plastoglobuli] => FA 16:2(7Z,10Z) chain [chloroplast] + FA 16:3(7Z,10Z,13Z) chain [chloroplast] + FA 18:3(9Z,12Z,15Z) chain [chloroplast] + TG backbone [chloroplast]. SLIME reaction, no gene assigned.
- [GL0301] TG(18:2(9Z,12Z)/16:3(7Z,10Z,13Z)/16:3(7Z,10Z,13Z)) [plastoglobuli] => FA 18:2(9Z,12Z) chain [chloroplast] + 2 FA 16:3(7Z,10Z,13Z) chain [chloroplast] + TG backbone [chloroplast]. SLIME reaction, no gene assigned.
- [GL0301] TG(18:3(9Z,12Z,15Z)/16:3(7Z,10Z,13Z)/16:3(7Z,10Z,13Z)) [plastoglobuli] => 2 FA 16:3(7Z,10Z,13Z) chain [chloroplast] + FA 18:3(9Z,12Z,15Z) chain [chloroplast] + TG backbone [chloroplast]. SLIME reaction, no gene assigned.
- [GL0301] TG(18:1(9Z)/16:0/18:0) [plastoglobuli] => FA 16:0 chain [chloroplast] + FA 18:0 chain [chloroplast] + FA 18:1(9Z) chain [chloroplast] + TG backbone [chloroplast]. SLIME reaction, no gene assigned.
- [GL0301] TG(18:1(9Z)/16:1(7Z)/18:0) [plastoglobuli] => FA 18:0 chain [chloroplast] + FA 18:1(9Z) chain [chloroplast] + FA 16:1(7Z) chain [chloroplast] + TG backbone [chloroplast]. SLIME reaction, no gene assigned.
- [GL0301] TG(18:1(9Z)/16:0/18:1(9Z)) [plastoglobuli] => FA 16:0 chain [chloroplast] + 2 FA 18:1(9Z) chain [chloroplast] + TG backbone [chloroplast]. SLIME reaction, no gene assigned.
- [GL0301] TG(16:0_18:1(9Z)_18:2(9Z,12Z)) [plastoglobuli] => FA 16:0 chain [chloroplast] + FA 18:1(9Z) chain [chloroplast] + FA 18:2(9Z,12Z) chain [chloroplast] + TG backbone [chloroplast]. SLIME reaction, no gene assigned.
- [GL0301] TG(16:0/18:3(9Z,12Z,15Z)/18:0) [plastoglobuli] => FA 16:0 chain [chloroplast] + FA 18:0 chain [chloroplast] + FA 18:3(9Z,12Z,15Z) chain [chloroplast] + TG backbone [chloroplast]. SLIME reaction, no gene assigned.
- [GL0301] TG(18:1(9Z)/16:2(7Z,10Z)/18:0) [plastoglobuli] => FA 18:0 chain [chloroplast] + FA 18:1(9Z) chain [chloroplast] + FA 16:2(7Z,10Z) chain [chloroplast] + TG backbone [chloroplast]. SLIME reaction, no gene assigned.
- [GL0301] TG(18:2(9Z,12Z)/16:1(7Z)/18:0) [plastoglobuli] => FA 18:0 chain [chloroplast] + FA 18:2(9Z,12Z) chain [chloroplast] + FA 16:1(7Z) chain [chloroplast] + TG backbone [chloroplast]. SLIME reaction, no gene assigned.
- [GL0301] TG(18:1(9Z)/16:1(7Z)/18:1(9Z)) [plastoglobuli] => 2 FA 18:1(9Z) chain [chloroplast] + FA 16:1(7Z) chain [chloroplast] + TG backbone [chloroplast]. SLIME reaction, no gene assigned.
- [GL0301] TG(18:2(9Z,12Z)/18:2(9Z,12Z)/16:0) [plastoglobuli] => FA 16:0 chain [chloroplast] + 2 FA 18:2(9Z,12Z) chain [chloroplast] + TG backbone [chloroplast]. SLIME reaction, no gene assigned.
- [GL0301] TG(16:1(7Z)_18:1(9Z)_18:2(9Z,12Z)) [plastoglobuli] => FA 18:1(9Z) chain [chloroplast] + FA 18:2(9Z,12Z) chain [chloroplast] + FA 16:1(7Z) chain [chloroplast] + TG backbone [chloroplast]. SLIME reaction, no gene assigned.
- [GL0301] TG(18:2(9Z,12Z)/16:2(7Z,10Z)/18:0) [plastoglobuli] => FA 18:0 chain [chloroplast] + FA 18:2(9Z,12Z) chain [chloroplast] + FA 16:2(7Z,10Z) chain [chloroplast] + TG backbone [chloroplast]. SLIME reaction, no gene assigned.
- [GL0301] TG(16:0_18:1(9Z)_18:3(9Z,12Z,15Z)) [plastoglobuli] => FA 16:0 chain [chloroplast] + FA 18:1(9Z) chain [chloroplast] + FA 18:3(9Z,12Z,15Z) chain [chloroplast] + TG backbone [chloroplast]. SLIME reaction, no gene assigned.
- [GL0301] TG(18:1(9Z)/16:2(7Z,10Z)/18:1(9Z)) [plastoglobuli] => 2 FA 18:1(9Z) chain [chloroplast] + FA 16:2(7Z,10Z) chain [chloroplast] + TG backbone [chloroplast]. SLIME reaction, no gene assigned.
- [GL0301] TG(16:0_18:2(9Z,12Z)_18:3(9Z,12Z,15Z)) [plastoglobuli] => FA 16:0 chain [chloroplast] + FA 18:2(9Z,12Z) chain [chloroplast] + FA 18:3(9Z,12Z,15Z) chain [chloroplast] + TG backbone [chloroplast]. SLIME reaction, no gene assigned.
- [GL0301] TG(16:1(7Z)_18:2(9Z,12Z)_18:2(9Z,12Z)) [plastoglobuli] => 2 FA 18:2(9Z,12Z) chain [chloroplast] + FA 16:1(7Z) chain [chloroplast] + TG backbone [chloroplast]. SLIME reaction, no gene assigned.
- [GL0301] TG(16:2(7Z,10Z)_18:1(9Z)_18:2(9Z,12Z)) [plastoglobuli] => FA 18:1(9Z) chain [chloroplast] + FA 18:2(9Z,12Z) chain [chloroplast] + FA 16:2(7Z,10Z) chain [chloroplast] + TG backbone [chloroplast]. SLIME reaction, no gene assigned.
- [GL0301] TG(18:2(9Z,12Z)/16:3(7Z,10Z,13Z)/18:0) [plastoglobuli] => FA 18:0 chain [chloroplast] + FA 18:2(9Z,12Z) chain [chloroplast] + FA 16:3(7Z,10Z,13Z) chain [chloroplast] + TG backbone [chloroplast]. SLIME reaction, no gene assigned.
- [GL0301] TG(18:3(9Z,12Z,15Z)/16:2(7Z,10Z)/18:0) [plastoglobuli] => FA 18:0 chain [chloroplast] + FA 16:2(7Z,10Z) chain [chloroplast] + FA 18:3(9Z,12Z,15Z) chain [chloroplast] + TG backbone [chloroplast]. SLIME reaction, no gene assigned.
- [GL0301] TG(18:1(9Z)/16:1(7Z)/18:3(9Z,12Z,15Z)) [plastoglobuli] => FA 18:1(9Z) chain [chloroplast] + FA 16:1(7Z) chain [chloroplast] + FA 18:3(9Z,12Z,15Z) chain [chloroplast] + TG backbone [chloroplast]. SLIME reaction, no gene assigned.
- [GL0301] TG(16:0_18:3(9Z,12Z,15Z)_18:3(9Z,12Z,15Z)) [plastoglobuli] => FA 16:0 chain [chloroplast] + 2 FA 18:3(9Z,12Z,15Z) chain [chloroplast] + TG backbone [chloroplast]. SLIME reaction, no gene assigned.
- [GL0301] TG(16:1(7Z)_18:2(9Z,12Z)_18:3(9Z,12Z,15Z)) [plastoglobuli] => FA 18:2(9Z,12Z) chain [chloroplast] + FA 16:1(7Z) chain [chloroplast] + FA 18:3(9Z,12Z,15Z) chain [chloroplast] + TG backbone [chloroplast]. SLIME reaction, no gene assigned.
- [GL0301] TG(16:2(7Z,10Z)_18:2(9Z,12Z)_18:2(9Z,12Z)) [plastoglobuli] => 2 FA 18:2(9Z,12Z) chain [chloroplast] + FA 16:2(7Z,10Z) chain [chloroplast] + TG backbone [chloroplast]. SLIME reaction, no gene assigned.
- [GL0301] TG(16:3(7Z,10Z,13Z)_18:1(9Z)_18:2(9Z,12Z)) [plastoglobuli] => FA 18:1(9Z) chain [chloroplast] + FA 18:2(9Z,12Z) chain [chloroplast] + FA 16:3(7Z,10Z,13Z) chain [chloroplast] + TG backbone [chloroplast]. SLIME reaction, no gene assigned.
- [GL0301] TG(18:3(9Z,12Z,15Z)/16:3(7Z,10Z,13Z)/18:0) [plastoglobuli] => FA 18:0 chain [chloroplast] + FA 16:3(7Z,10Z,13Z) chain [chloroplast] + FA 18:3(9Z,12Z,15Z) chain [chloroplast] + TG backbone [chloroplast]. SLIME reaction, no gene assigned.
- [GL0301] TG(16:2(7Z,10Z)_18:1(9Z)_18:3(9Z,12Z,15Z)) [plastoglobuli] => FA 18:1(9Z) chain [chloroplast] + FA 16:2(7Z,10Z) chain [chloroplast] + FA 18:3(9Z,12Z,15Z) chain [chloroplast] + TG backbone [chloroplast]. SLIME reaction, no gene assigned.
- [GL0301] TG(18:3(9Z,12Z,15Z)/18:3(9Z,12Z,15Z)/16:1(7Z)) [plastoglobuli] => FA 16:1(7Z) chain [chloroplast] + 2 FA 18:3(9Z,12Z,15Z) chain [chloroplast] + TG backbone [chloroplast]. SLIME reaction, no gene assigned.
- [GL0301] TG(16:2(7Z,10Z)_18:2(9Z,12Z)_18:3(9Z,12Z,15Z)) [plastoglobuli] => FA 18:2(9Z,12Z) chain [chloroplast] + FA 16:2(7Z,10Z) chain [chloroplast] + FA 18:3(9Z,12Z,15Z) chain [chloroplast] + TG backbone [chloroplast]. SLIME reaction, no gene assigned.
- [GL0301] TG(16:3(7Z,10Z,13Z)_18:2(9Z,12Z)_18:2(9Z,12Z)) [plastoglobuli] => 2 FA 18:2(9Z,12Z) chain [chloroplast] + FA 16:3(7Z,10Z,13Z) chain [chloroplast] + TG backbone [chloroplast]. SLIME reaction, no gene assigned.
- [GL0301] TG(18:3(9Z,12Z,15Z)/16:3(7Z,10Z,13Z)/18:1(9Z)) [plastoglobuli] => FA 18:1(9Z) chain [chloroplast] + FA 16:3(7Z,10Z,13Z) chain [chloroplast] + FA 18:3(9Z,12Z,15Z) chain [chloroplast] + TG backbone [chloroplast]. SLIME reaction, no gene assigned.
- [GL0301] TG(16:2(7Z,10Z)_18:3(9Z,12Z,15Z)_18:3(9Z,12Z,15Z)) [plastoglobuli] => FA 16:2(7Z,10Z) chain [chloroplast] + 2 FA 18:3(9Z,12Z,15Z) chain [chloroplast] + TG backbone [chloroplast]. SLIME reaction, no gene assigned.
- [GL0301] TG(16:3(7Z,10Z,13Z)_18:2(9Z,12Z)_18:3(9Z,12Z,15Z)) [plastoglobuli] => FA 18:2(9Z,12Z) chain [chloroplast] + FA 16:3(7Z,10Z,13Z) chain [chloroplast] + FA 18:3(9Z,12Z,15Z) chain [chloroplast] + TG backbone [chloroplast]. SLIME reaction, no gene assigned.
- [GL0301] TG(16:3(7Z,10Z,13Z)_18:3(9Z,12Z,15Z)_18:3(9Z,12Z,15Z)) [plastoglobuli] => FA 16:3(7Z,10Z,13Z) chain [chloroplast] + 2 FA 18:3(9Z,12Z,15Z) chain [chloroplast] + TG backbone [chloroplast]. SLIME reaction, no gene assigned.
- [GL0301] TG(18:1(9Z)/18:2(9Z,12Z)/18:0) [plastoglobuli] => FA 18:0 chain [chloroplast] + FA 18:1(9Z) chain [chloroplast] + FA 18:2(9Z,12Z) chain [chloroplast] + TG backbone [chloroplast]. SLIME reaction, no gene assigned.
- [GL0301] TG(18:2(9Z,12Z)/18:2(9Z,12Z)/18:0) [plastoglobuli] => FA 18:0 chain [chloroplast] + 2 FA 18:2(9Z,12Z) chain [chloroplast] + TG backbone [chloroplast]. SLIME reaction, no gene assigned.
- [GL0301] TG(18:1(9Z)/18:2(9Z,12Z)/18:1(9Z)) [plastoglobuli] => 2 FA 18:1(9Z) chain [chloroplast] + FA 18:2(9Z,12Z) chain [chloroplast] + TG backbone [chloroplast]. SLIME reaction, no gene assigned.
- [GL0301] TG(18:2(9Z,12Z)/18:3(9Z,12Z,15Z)/18:0) [plastoglobuli] => FA 18:0 chain [chloroplast] + FA 18:2(9Z,12Z) chain [chloroplast] + FA 18:3(9Z,12Z,15Z) chain [chloroplast] + TG backbone [chloroplast]. SLIME reaction, no gene assigned.
- [GL0301] TG(18:1(9Z)_18:2(9Z,12Z)_18:2(9Z,12Z)) [plastoglobuli] => FA 18:1(9Z) chain [chloroplast] + 2 FA 18:2(9Z,12Z) chain [chloroplast] + TG backbone [chloroplast]. SLIME reaction, no gene assigned.
- [GL0301] TG(18:3(9Z,12Z,15Z)/18:3(9Z,12Z,15Z)/18:0) [plastoglobuli] => FA 18:0 chain [chloroplast] + 2 FA 18:3(9Z,12Z,15Z) chain [chloroplast] + TG backbone [chloroplast]. SLIME reaction, no gene assigned.
- [GL0301] TG(18:1(9Z)_18:2(9Z,12Z)_18:3(9Z,12Z,15Z)) [plastoglobuli] => FA 18:1(9Z) chain [chloroplast] + FA 18:2(9Z,12Z) chain [chloroplast] + FA 18:3(9Z,12Z,15Z) chain [chloroplast] + TG backbone [chloroplast]. SLIME reaction, no gene assigned.
- [GL0301] TG(18:2(9Z,12Z)/18:2(9Z,12Z)/18:2(9Z,12Z)) [plastoglobuli] => 3 FA 18:2(9Z,12Z) chain [chloroplast] + TG backbone [chloroplast]. SLIME reaction, no gene assigned.
- [GL0301] TG(18:3(9Z,12Z,15Z)/18:3(9Z,12Z,15Z)/18:1(9Z)) [plastoglobuli] => FA 18:1(9Z) chain [chloroplast] + 2 FA 18:3(9Z,12Z,15Z) chain [chloroplast] + TG backbone [chloroplast]. SLIME reaction, no gene assigned.
- [GL0301] TG(18:2(9Z,12Z)_18:2(9Z,12Z)_18:3(9Z,12Z,15Z)) [plastoglobuli] => 2 FA 18:2(9Z,12Z) chain [chloroplast] + FA 18:3(9Z,12Z,15Z) chain [chloroplast] + TG backbone [chloroplast]. SLIME reaction, no gene assigned.
- [GL0301] TG(18:2(9Z,12Z)_18:3(9Z,12Z,15Z)_18:3(9Z,12Z,15Z)) [plastoglobuli] => FA 18:2(9Z,12Z) chain [chloroplast] + 2 FA 18:3(9Z,12Z,15Z) chain [chloroplast] + TG backbone [chloroplast]. SLIME reaction, no gene assigned.
- [GL0301] TG(18:3(9Z,12Z,15Z)/18:3(9Z,12Z,15Z)/18:3(9Z,12Z,15Z)) [plastoglobuli] => 3 FA 18:3(9Z,12Z,15Z) chain [chloroplast] + TG backbone [chloroplast]. SLIME reaction, no gene assigned.
- [FA0101] FA 16:1(7Z) [chloroplastMembrane] => fatty acid backbone [chloroplast] + FA 16:1(7Z) chain [chloroplast]. SLIME reaction, no gene assigned.
- [FA0101] FA 16:2(7Z,10Z) [chloroplastMembrane] => fatty acid backbone [chloroplast] + FA 16:2(7Z,10Z) chain [chloroplast]. SLIME reaction, no gene assigned.
- [FA0101] FA 16:3(7Z,10Z,13Z) [chloroplastMembrane] => fatty acid backbone [chloroplast] + FA 16:3(7Z,10Z,13Z) chain [chloroplast]. SLIME reaction, no gene assigned.
- [FA0101] FA 18:2(9Z,12Z) [chloroplastMembrane] => fatty acid backbone [chloroplast] + FA 18:2(9Z,12Z) chain [chloroplast]. SLIME reaction, no gene assigned.
- [FA0101] FA 18:3(9Z,12Z,15Z) [chloroplastMembrane] => fatty acid backbone [chloroplast] + FA 18:3(9Z,12Z,15Z) chain [chloroplast]. SLIME reaction, no gene assigned.
- [PR010401] Chlorophyll_a => Chlorophyll backbone + Chlorophyll-a chain + Phytyl chain in the chloroplast. SLIME reaction, no gene assigned.
- [PR010401] Chlorophyll_b => Chlorophyll backbone + Phytyl chain + Chlorophyll-b chain in the chloroplast. SLIME reaction, no gene assigned.